Pathway: Metabolic pathways - Carnobacterium sp. PL17GRE32 (part 4 of 5)
KEGG pathway carn01100
Organism: Carnobacterium sp. PL17GRE32 (Prokaryotes > Bacteria > Bacilli > Carnobacterium)
Genes are placed on KEGG's reference pathway by orthology. The organism may not use every step.

Further reactions:
  Pyruvate <=> Acetyl phosphate. Pyruvate + Orthophosphate + Oxygen <=> Acetyl phosphate + Hydrogen peroxide + CO2 (R00207, EC 1.2.3.3). Catalysed by pyruvate oxidase: spxB (FPV25_06125).
  Acetyl phosphate <=> Acetate. Acetyl phosphate + H2O <=> Acetate + Orthophosphate (R00317, EC 3.6.1.7). Catalysed by acylphosphatase: FPV25_06140.
  Pyruvate <=> Acetyl-CoA. Pyruvate + CoA + NAD+ <=> Acetyl-CoA + CO2 + NADH + H+ (R00209, EC 1.2.1.104). Catalysed by pyruvate dehydrogenase E1 component subunit alpha: pdhA (FPV25_02180); pyruvate dehydrogenase E1 component subunit beta: FPV25_02185; dihydrolipoyl dehydrogenase: lpdA; pyruvate dehydrogenase E2 component (dihydrolipoyllysine-residue acetyltransferase): FPV25_02190.
  Pyruvate <=> (S)-Lactate. (S)-Lactate + NAD+ <=> Pyruvate + NADH + H+ (R00703, EC 1.1.1.27). Catalysed by L-lactate dehydrogenase: FPV25_05640, FPV25_08690.
  Pyruvate <=> L-Cysteine. L-Cysteine + H2O <=> Hydrogen sulfide + Pyruvate + Ammonia (R00782, EC 4.4.1.13). Catalysed by cysteine-S-conjugate beta-lyase: FPV25_06635.
  L-Cystine <=> Thiocysteine. L-Cystine + H2O <=> Pyruvate + Ammonia + Thiocysteine (R02408, EC 4.4.1.13). Catalysed by cysteine-S-conjugate beta-lyase: FPV25_06635.
  D-Alanine <=> D-Alanyl-D-alanine. ATP + 2 D-Alanine <=> ADP + Orthophosphate + D-Alanyl-D-alanine (R01150, EC 6.3.2.4). Catalysed by D-alanine-D-alanine ligase: FPV25_03280.
  L-Cysteine + [Enzyme]-cysteine <=> [Enzyme]-S-sulfanylcysteine. [Enzyme]-cysteine + L-Cysteine <=> [Enzyme]-S-sulfanylcysteine + L-Alanine (R07460, EC 2.8.1.7). Catalysed by cysteine desulfurase: FPV25_01410, FPV25_04435.
  Phosphoenolpyruvate <=> Pyruvate. Nucleoside triphosphate + Pyruvate <=> NDP + Phosphoenolpyruvate (R02320, EC 2.7.1.40). Catalysed by pyruvate kinase: pyk, FPV25_07335.
  2-Oxoglutarate <=> Succinyl-CoA. 2-Oxoglutarate + CoA + NAD+ <=> Succinyl-CoA + CO2 + NADH + H+ (R08549, EC 1.2.1.105). Catalysed by dihydrolipoyl dehydrogenase: lpdA.
  2-Hydroxy-6-oxoocta-2,4,7-trienoate <=> 3-Vinylcatechol. 3-Vinylcatechol + Oxygen <=> 2-Hydroxy-6-oxoocta-2,4,7-trienoate (R05404, EC 1.13.11.2). Catalysed by catechol 2,3-dioxygenase: FPV25_08680.
  (S)-Methylmalonate semialdehyde <=> Methylmalonate. (S)-Methylmalonate semialdehyde + NAD+ + H2O <=> Methylmalonate + NADH + H+ (R03869, EC 1.2.1.3). Catalysed by aldehyde dehydrogenase (NAD+): FPV25_07320.
  2-Phenylacetamide <=> Phenylacetic acid. 2-Phenylacetamide + H2O <=> Phenylacetic acid + Ammonia (R02540, EC 3.5.1.4). Catalysed by amidase: FPV25_04400.
  Glycerone phosphate <=> Methylglyoxal. Glycerone phosphate <=> Methylglyoxal + Orthophosphate (R01016, EC 4.2.3.3). Catalysed by methylglyoxal synthase: mgsA (FPV25_00115).
  Glycerone phosphate <=> 2-Deoxy-5-keto-D-gluconic acid 6-phosphate. 2-Deoxy-5-keto-D-gluconic acid 6-phosphate <=> 3-Oxopropanoate + Glycerone phosphate (R05378, EC 4.1.2.29). Catalysed by 6-phospho-5-dehydro-2-deoxy-D-gluconate aldolase: fba (FPV25_03350).
  GTP <=> Guanosine 3'-diphosphate 5'-triphosphate. ATP + GTP <=> AMP + Guanosine 3'-diphosphate 5'-triphosphate (R00429, EC 2.7.6.5). Catalysed by GTP diphosphokinase / guanosine-3',5'-bis(diphosphate) 3'-diphosphatase: FPV25_01160; GTP pyrophosphokinase: FPV25_04725.
  Guanosine 3'-diphosphate 5'-triphosphate <=> Guanosine 3',5'-bis(diphosphate). Guanosine 3'-diphosphate 5'-triphosphate + H2O <=> Guanosine 3',5'-bis(diphosphate) + Orthophosphate (R03409, EC 3.6.1.11, 3.6.1.40). Catalysed by exopolyphosphatase / guanosine-5'-triphosphate,3'-diphosphate pyrophosphatase: FPV25_01585.
  Guanosine 3',5'-bis(diphosphate) <=> GDP. Guanosine 3',5'-bis(diphosphate) + H2O <=> GDP + Diphosphate (R00336, EC 3.1.7.2). Catalysed by GTP diphosphokinase / guanosine-3',5'-bis(diphosphate) 3'-diphosphatase: FPV25_01160.
  GDP <=> GTP. GTP + Pyruvate <=> GDP + Phosphoenolpyruvate (R00430, EC 2.7.1.40). Catalysed by pyruvate kinase: pyk, FPV25_07335.
  Guanine <=> GMP. GMP + Diphosphate <=> Guanine + 5-Phospho-alpha-D-ribose 1-diphosphate (R01229, EC 2.4.2.22, 2.4.2.8). Catalysed by hypoxanthine phosphoribosyltransferase: hpt (FPV25_05680); xanthine phosphoribosyltransferase: FPV25_06510.
  Xanthine <=> Xanthosine 5'-phosphate. Xanthosine 5'-phosphate + Diphosphate <=> Xanthine + 5-Phospho-alpha-D-ribose 1-diphosphate (R02142, EC 2.4.2.22, 2.4.2.8). Catalysed by hypoxanthine phosphoribosyltransferase: hpt; xanthine phosphoribosyltransferase: FPV25_06510.
  Xanthosine 5'-phosphate <=> Xanthosine. Xanthosine 5'-phosphate + H2O <=> Xanthosine + Orthophosphate (R02719, EC 3.1.3.5). Catalysed by 2',3'-cyclic-nucleotide 2'-phosphodiesterase / 3'-nucleotidase / 5'-nucleotidase: FPV25_02885.
  dGTP <=> dGMP. dGTP + H2O <=> dGMP + Diphosphate (R01855, EC 3.6.1.-). Catalysed by XTP/dITP diphosphohydrolase: FPV25_00125.
  Deoxyguanosine <=> dGMP. dGMP + H2O <=> Deoxyguanosine + Orthophosphate (R01968, EC 3.1.3.5). Catalysed by 2',3'-cyclic-nucleotide 2'-phosphodiesterase / 3'-nucleotidase / 5'-nucleotidase: FPV25_02885.
  Dihydrofolate <=> Folate. Dihydrofolate + NAD+ <=> Folate + NADH + H+ (R02235, EC 1.5.1.3). Catalysed by dihydrofolate reductase: FPV25_00695.
  Folate <=> Tetrahydrofolate. Tetrahydrofolate + 2 NAD+ <=> Folate + 2 NADH + 2 H+ (R00937, EC 1.5.1.3). Catalysed by dihydrofolate reductase: FPV25_00695.
  Folinic acid <=> 5,10-Methenyltetrahydrofolate. ATP + Folinic acid + H+ <=> ADP + Orthophosphate + 5,10-Methenyltetrahydrofolate (R02301, EC 6.3.3.2). Catalysed by 5-formyltetrahydrofolate cyclo-ligase: FPV25_07970.
  Tetrahydrofolate <=> 10-Formyltetrahydrofolate. L-Methionyl-tRNA + 10-Formyltetrahydrofolate <=> Tetrahydrofolate + N-Formylmethionyl-tRNA (R03940, EC 2.1.2.9). Catalysed by methionyl-tRNA formyltransferase: FPV25_02410.
  Tetrahydrofolate <=> 5,10-Methenyltetrahydrofolate. 5'-Phosphoribosylglycinamide + 5,10-Methenyltetrahydrofolate + H2O <=> 5'-Phosphoribosyl-N-formylglycinamide + Tetrahydrofolate (R04326, EC 2.1.2.2). Catalysed by phosphoribosylglycinamide formyltransferase 1: FPV25_07270.
  Folate <=> Tetrahydrofolate. Tetrahydrofolate + 2 NADP+ <=> Folate + 2 NADPH + 2 H+ (R00940, EC 1.5.1.3). Catalysed by dihydrofolate reductase: FPV25_00695.
  Dihydrofolate <=> Folate. Dihydrofolate + NADP+ <=> Folate + NADPH + H+ (R02236, EC 1.5.1.3). Catalysed by dihydrofolate reductase: FPV25_00695.
  L-Methionine <=> Methanethiol. O-Acetyl-L-homoserine + Methanethiol <=> L-Methionine + Acetate (R00651, EC 2.5.1.49). Catalysed by O-acetylhomoserine (thiol)-lyase: FPV25_08830.
  P1,P4-Bis(5'-adenosyl)tetraphosphate <=> ADP. P1,P4-Bis(5'-adenosyl)tetraphosphate + H2O <=> 2 ADP (R00125, EC 3.6.1.41). Catalysed by bis(5'-nucleosyl)-tetraphosphatase (symmetrical): FPV25_04600.
  Adenosine <=> Adenine. Adenosine + Orthophosphate <=> Adenine + alpha-D-Ribose 1-phosphate (R01561, EC 2.4.2.1). Catalysed by purine-nucleoside/S-methyl-5'-thioadenosine phosphorylase / adenosine deaminase: pgeF.
  AMP <=> Adenine. AMP + Diphosphate <=> Adenine + 5-Phospho-alpha-D-ribose 1-diphosphate (R00190, EC 2.4.2.7). Catalysed by adenine phosphoribosyltransferase: FPV25_01010.
  dATP <=> dADP. dATP + Pyruvate <=> dADP + Phosphoenolpyruvate (R01138, EC 2.7.1.40). Catalysed by pyruvate kinase: pyk, FPV25_07335.
  dADP <=> dAMP. ATP + dAMP <=> ADP + dADP (R01547, EC 2.7.4.3). Catalysed by adenylate kinase: FPV25_05885.
  dAMP <=> Deoxyadenosine. dAMP + H2O <=> Deoxyadenosine + Orthophosphate (R02088, EC 3.1.3.5). Catalysed by 2',3'-cyclic-nucleotide 2'-phosphodiesterase / 3'-nucleotidase / 5'-nucleotidase: FPV25_02885.
  Methanesulfonic acid <=> Sulfite. Methanesulfonic acid + Reduced FMN + Oxygen <=> FMN + Sulfite + H2O + Formaldehyde (R10206, EC 1.14.14.34, 1.14.14.5). Catalysed by FMN reductase: FPV25_08445, FPV25_08655.
  1-(5'-Phosphoribosyl)-5-amino-4-imidazolecarboxamide <=> 5-Amino-4-imidazolecarboxyamide. 1-(5'-Phosphoribosyl)-5-amino-4-imidazolecarboxamide + Diphosphate <=> 5-Amino-4-imidazolecarboxyamide + 5-Phospho-alpha-D-ribose 1-diphosphate (R04378, EC 2.4.2.7). Catalysed by adenine phosphoribosyltransferase: FPV25_01010.
  Hypoxanthine <=> Adenine. Adenine + H2O <=> Hypoxanthine + Ammonia (R01244, EC 3.5.4.2). Catalysed by adenine deaminase: ade (FPV25_08210).
  IMP <=> Hypoxanthine. IMP + Diphosphate <=> Hypoxanthine + 5-Phospho-alpha-D-ribose 1-diphosphate (R01132, EC 2.4.2.8). Catalysed by hypoxanthine phosphoribosyltransferase: hpt.
  IMP <=> GMP. IMP + Ammonia + NADP+ <=> GMP + NADPH + H+ (R01134, EC 1.7.1.7). Catalysed by GMP reductase: FPV25_05105.
  Dimethylallyl diphosphate <=> tRNA containing 6-isopentenyladenosine. Dimethylallyl diphosphate + tRNA adenine <=> Diphosphate + tRNA containing 6-isopentenyladenosine (R01122, EC 2.5.1.75). Catalysed by tRNA dimethylallyltransferase: miaA (FPV25_00330).
  D-Fructose <=> D-Fructose 6-phosphate. ATP + D-Fructose <=> ADP + D-Fructose 6-phosphate (R00760, EC 2.7.1.4). Catalysed by fructokinase: FPV25_07380.
  D-Fructose 1-phosphate <=> Glycerone phosphate. D-Fructose 1-phosphate <=> Glycerone phosphate + D-Glyceraldehyde (R02568, EC 4.1.2.13). Catalysed by fructose-bisphosphate aldolase, class I: FPV25_05960.
  D-Fructose 1-phosphate <=> D-Fructose 1,6-bisphosphate. ATP + D-Fructose 1-phosphate <=> ADP + D-Fructose 1,6-bisphosphate (R13203, EC 2.7.1.56). Catalysed by 1-phosphofructokinase: pfkB (FPV25_00945).
  D-Mannose <=> D-Mannose 6-phosphate. Protein N(pi)-phospho-L-histidine + D-Mannose <=> Protein histidine + D-Mannose 6-phosphate (R02630, EC 2.7.1.191). Catalysed by mannose PTS system EIIAB component: manX (FPV25_06610); mannose PTS system EIIC component: FPV25_06605; mannose PTS system EIID component: FPV25_06600.
  D-Fructose <=> D-Fructose 1-phosphate. Protein N(pi)-phospho-L-histidine + D-Fructose <=> Protein histidine + D-Fructose 1-phosphate (R03232, EC 2.7.1.202). Catalysed by fructose PTS system EIIBC or EIIC component: FPV25_00940.
  beta-D-Glucose <=> beta-D-Glucose 6-phosphate. ATP + beta-D-Glucose <=> ADP + beta-D-Glucose 6-phosphate (R01600, EC 2.7.1.2). Catalysed by glucokinase: FPV25_07965.
  alpha-D-Glucose 6-phosphate <=> alpha-D-Glucose. Protein N(pi)-phospho-L-histidine + D-Glucose <=> Protein histidine + alpha-D-Glucose 6-phosphate (R02738, EC 2.7.1.199). Catalysed by sugar PTS system EIIA component: FPV25_00495.
  CMP <=> Cytidine. CMP + H2O <=> Cytidine + Orthophosphate (R00511, EC 3.1.3.5). Catalysed by 2',3'-cyclic-nucleotide 2'-phosphodiesterase / 3'-nucleotidase / 5'-nucleotidase: FPV25_02885.
  CMP <=> Cytidine. ATP + Cytidine <=> ADP + CMP (R00513, EC 2.7.1.48). Catalysed by uridine kinase: FPV25_01465.
  CMP <=> Cytidine. UTP + Cytidine <=> UDP + CMP (R00516). Catalysed by uridine kinase: FPV25_01465.
  CMP <=> Cytidine. GTP + Cytidine <=> GDP + CMP (R00517, EC 2.7.1.48). Catalysed by uridine kinase: FPV25_01465.
  CMP <=> Cytidine. dATP + Cytidine <=> dADP + CMP (R01548). Catalysed by uridine kinase: FPV25_01465.
  CMP <=> Cytidine. dGTP + Cytidine <=> dGDP + CMP (R02091). Catalysed by uridine kinase: FPV25_01465.
  CMP <=> Cytidine. dCTP + Cytidine <=> dCDP + CMP (R02371). Catalysed by uridine kinase: FPV25_01465.
  CMP <=> Cytidine. dUTP + Cytidine <=> dUDP + CMP (R02372). Catalysed by uridine kinase: FPV25_01465.
  CDP <=> CMP. ATP + CMP <=> ADP + CDP (R00512, EC 2.7.4.25). Catalysed by CMP/dCMP kinase: FPV25_06330.
  dCTP <=> dUTP. dCTP + H2O <=> dUTP + Ammonia (R02325, EC 3.5.4.13). Catalysed by dCTP deaminase: FPV25_00670.
  dUDP <=> dUMP. ATP + dUMP <=> ADP + dUDP (R02098, EC 2.7.4.9). Catalysed by dTMP kinase: FPV25_03530.
  D-Serine <=> Pyruvate. D-Serine <=> Pyruvate + Ammonia (R00221, EC 4.3.1.18). Catalysed by D-serine dehydratase: FPV25_00830.
  L-Serine <=> 5,10-Methylenetetrahydromethanopterin. L-Serine + 5,6,7,8-Tetrahydromethanopterin <=> 5,10-Methylenetetrahydromethanopterin + Glycine + H2O (R09099, EC 2.1.2.1). Catalysed by glycine hydroxymethyltransferase: FPV25_00580.
  Hydroxyproline <=> L-1-Pyrroline-3-hydroxy-5-carboxylate. Hydroxyproline + NAD+ <=> L-1-Pyrroline-3-hydroxy-5-carboxylate + NADH + H+ (R03291, EC 1.5.1.2). Catalysed by pyrroline-5-carboxylate reductase: proC.
  Hydroxyproline <=> L-1-Pyrroline-3-hydroxy-5-carboxylate. Hydroxyproline + NADP+ <=> L-1-Pyrroline-3-hydroxy-5-carboxylate + NADPH + H+ (R03293, EC 1.5.1.2). Catalysed by pyrroline-5-carboxylate reductase: proC.
  alpha-D-Ribose 1-phosphate <=> D-Ribose 5-phosphate (R01057, EC 5.4.2.2). Catalysed by phosphoglucomutase: FPV25_02765.
  UMP <=> Uridine. UMP + H2O <=> Uridine + Orthophosphate (R00963, EC 3.1.3.5). Catalysed by 2',3'-cyclic-nucleotide 2'-phosphodiesterase / 3'-nucleotidase / 5'-nucleotidase: FPV25_02885.
  UMP <=> Uracil. UMP + Diphosphate <=> Uracil + 5-Phospho-alpha-D-ribose 1-diphosphate (R00966, EC 2.4.2.9). Catalysed by uracil phosphoribosyltransferase: FPV25_00585; pyrimidine operon attenuation protein / uracil phosphoribosyltransferase: pyrR (FPV25_01125).
  UMP <=> Uridine. UTP + Uridine <=> UDP + UMP (R00967). Catalysed by uridine kinase: FPV25_01465.
  UMP <=> Uridine. GTP + Uridine <=> GDP + UMP (R00968, EC 2.7.1.48). Catalysed by uridine kinase: FPV25_01465.
  UMP <=> Uridine. ITP + Uridine <=> IDP + UMP (R00970). Catalysed by uridine kinase: FPV25_01465.
  UMP <=> Uridine. dGTP + Uridine <=> dGDP + UMP (R01880). Catalysed by uridine kinase: FPV25_01465.
  UMP <=> Uridine. dTTP + Uridine <=> dTDP + UMP (R02097). Catalysed by uridine kinase: FPV25_01465.
  UMP <=> Uridine. dCTP + Uridine <=> dCDP + UMP (R02327). Catalysed by uridine kinase: FPV25_01465.
  UMP <=> Uridine. dUTP + Uridine <=> dUDP + UMP (R02332). Catalysed by uridine kinase: FPV25_01465.
  Thiamin diphosphate <=> Thiamin monophosphate. Thiamin diphosphate + H2O <=> Thiamin monophosphate + Orthophosphate (R00615, EC 3.6.1.-). Catalysed by ribosome biogenesis GTPase / thiamine phosphate phosphatase: rsgA.
  Thiamin diphosphate <=> Thiamin triphosphate. Thiamin diphosphate + ADP <=> Thiamin triphosphate + AMP (R11319, EC 2.7.4.3). Catalysed by adenylate kinase: FPV25_05885.
  Inositol 1-phosphate <=> myo-Inositol. Inositol 1-phosphate + H2O <=> myo-Inositol + Orthophosphate (R01185, EC 3.1.3.25). Catalysed by myo-inositol-1(or 4)-monophosphatase: FPV25_02210.
  Menaquinone <=> Menaquinol. Menaquinone + H+ + NADH <=> Menaquinol + NAD+ (R02964, EC 1.6.5.2). Catalysed by NAD(P)H dehydrogenase (quinone): FPV25_08840.
  UDP-N-acetylmuramoyl-L-alanyl-gamma-D-glutamyl-meso-2,6-diaminopimelate <=> UDP-N-acetylmuramoyl-L-alanyl-D-glutamyl-6-carboxy-L-lysyl-D-alanyl-D-alanine. ATP + UDP-N-acetylmuramoyl-L-alanyl-gamma-D-glutamyl-meso-2,6-diaminopimelate + D-Alanyl-D-alanine <=> ADP + Orthophosphate + UDP-N-acetylmuramoyl-L-alanyl-D-glutamyl-6-carboxy-L-lysyl-D-alanyl-D-alanine (R04617, EC 6.3.2.10). Catalysed by UDP-N-acetylmuramoyl-tripeptide--D-alanyl-D-alanine ligase: FPV25_03275.
  UDP-N-acetylmuramoyl-L-alanyl-D-glutamyl-6-carboxy-L-lysyl-D-alanyl-D-alanine <=> Undecaprenyl-diphospho-N-acetylmuramoyl-L-alanyl-D-glutamyl-meso-2,6-diaminopimeloyl-D-alanyl-D-alanine. UDP-N-acetylmuramoyl-L-alanyl-D-glutamyl-6-carboxy-L-lysyl-D-alanyl-D-alanine + di-trans,poly-cis-Undecaprenyl phosphate <=> UMP + Undecaprenyl-diphospho-N-acetylmuramoyl-L-alanyl-D-glutamyl-meso-2,6-diaminopimeloyl-D-alanyl-D-alanine (R05630, EC 2.7.8.13). Catalysed by phospho-N-acetylmuramoyl-pentapeptide-transferase: FPV25_04545.
  Undecaprenyl-diphospho-N-acetylmuramoyl-L-alanyl-D-glutamyl-meso-2,6-diaminopimeloyl-D-alanyl-D-alanine <=> Undecaprenyl-diphospho-N-acetylmuramoyl-(N-acetylglucosamine)-L-alanyl-D-glutamyl-meso-2,6-diaminopimeloyl-D-alanyl-D-alanine. Undecaprenyl-diphospho-N-acetylmuramoyl-L-alanyl-D-glutamyl-meso-2,6-diaminopimeloyl-D-alanyl-D-alanine + UDP-N-acetyl-alpha-D-glucosamine <=> Undecaprenyl-diphospho-N-acetylmuramoyl-(N-acetylglucosamine)-L-alanyl-D-glutamyl-meso-2,6-diaminopimeloyl-D-alanyl-D-alanine + UDP (R05032, EC 2.4.1.227). Catalysed by UDP-N-acetylglucosamine--N-acetylmuramyl-(pentapeptide) pyrophosphoryl-undecaprenol N-acetylglucosamine transferase: murG (FPV25_04535).
  Sucrose <=> D-Glucose + D-Fructose. Sucrose + H2O <=> D-Fructose + D-Glucose (R00801, EC 3.2.1.26). Catalysed by beta-fructofuranosidase: FPV25_06355.
  Sucrose <=> D-Glucose 1-phosphate. Sucrose + Orthophosphate <=> D-Fructose + D-Glucose 1-phosphate (R00803, EC 2.4.1.7). Catalysed by sucrose phosphorylase: gtfA (FPV25_00885).
  alpha,alpha'-Trehalose 6-phosphate <=> D-Glucose. H2O + alpha,alpha'-Trehalose 6-phosphate <=> D-Glucose + D-Glucose 6-phosphate (R00837, EC 3.2.1.93). Catalysed by trehalose-6-phosphate hydrolase: treC (FPV25_04265).
  D-Glucuronolactone <=> D-Glucarate. D-Glucuronolactone + NAD+ + 2 H2O <=> D-Glucarate + NADH + H+ (R02957, EC 1.2.1.3). Catalysed by aldehyde dehydrogenase (NAD+): FPV25_07320.
  5-Dehydro-4-deoxy-D-glucarate <=> 2-Hydroxy-3-oxopropanoate. 5-Dehydro-4-deoxy-D-glucarate <=> Pyruvate + 2-Hydroxy-3-oxopropanoate (R02754, EC 4.1.2.20). Catalysed by 2-dehydro-3-deoxyglucarate aldolase: FPV25_04370.
  O-Succinyl-L-homoserine <=> 2-Oxobutanoate. O-Succinyl-L-homoserine + H2O <=> 2-Oxobutanoate + Succinate + Ammonia (R00999, EC 2.5.1.48). Catalysed by cystathionine gamma-synthase: FPV25_08675.
  O-Succinyl-L-homoserine <=> L-Homocysteine. O-Succinyl-L-homoserine + Hydrogen sulfide <=> L-Homocysteine + Succinate (R01288, EC 2.5.1.48). Catalysed by cystathionine gamma-synthase: FPV25_08675.
  Indole-3-acetaldehyde <=> Indole-3-acetate. Indole-3-acetaldehyde + NAD+ + H2O <=> Indole-3-acetate + NADH + H+ (R02678, EC 1.2.1.3). Catalysed by aldehyde dehydrogenase (NAD+): FPV25_07320.
  (Indol-3-yl)acetamide <=> Indole-3-acetate. (Indol-3-yl)acetamide + H2O <=> Indole-3-acetate + Ammonia (R03096, EC 3.5.1.4). Catalysed by amidase: FPV25_04400.
  3-Hydroxyanthranilate <=> Cinnavalininate. 2 3-Hydroxyanthranilate + 4 Oxygen <=> Cinnavalininate + 2 Superoxide + 2 Hydrogen peroxide + 2 H+ (R02670, EC 1.11.1.6). Catalysed by catalase: FPV25_06940.
  Nicotinate D-ribonucleotide <=> Nicotinate. Nicotinate D-ribonucleotide + Diphosphate + ADP + Orthophosphate <=> Nicotinate + 5-Phospho-alpha-D-ribose 1-diphosphate + ATP + H2O + H+ (R01724, EC 6.3.4.21). Catalysed by nicotinate phosphoribosyltransferase: FPV25_09165.
  Nicotinate D-ribonucleotide <=> Nicotinate D-ribonucleoside. Nicotinate D-ribonucleotide + H2O <=> Nicotinate D-ribonucleoside + Orthophosphate (R03346, EC 3.1.3.5). Catalysed by 2',3'-cyclic-nucleotide 2'-phosphodiesterase / 3'-nucleotidase / 5'-nucleotidase: FPV25_02885.
  NAD+ <=> NADP+. ATP + NAD+ <=> ADP + NADP+ (R00104, EC 2.7.1.23). Catalysed by NAD+ kinase: FPV25_04720.
  NAD+ <=> Nicotinamide. NAD+ + Histone N6-acetyl-L-lysine + H2O <=> Nicotinamide + Histone-L-lysine + O-Acetyl-ADP-ribose + H+ (R10633, EC 2.3.1.286). Catalysed by NAD-dependent protein deacetylase/lipoamidase: FPV25_02625.
  NAD+ <=> Nicotinamide. NAD+ + Protein N6-acetyl-L-lysine + H2O <=> Nicotinamide + Protein lysine + O-Acetyl-ADP-ribose + H+ (R10634, EC 2.3.1.286). Catalysed by NAD-dependent protein deacetylase/lipoamidase: FPV25_02625.
  dGDP <=> dGTP. dGTP + Pyruvate <=> dGDP + Phosphoenolpyruvate (R01858, EC 2.7.1.40). Catalysed by pyruvate kinase: pyk, FPV25_07335.
  dGDP <=> dGMP. ATP + dGMP <=> ADP + dGDP (R02090, EC 2.7.4.8). Catalysed by guanylate kinase: FPV25_02390.
  dCDP <=> dCMP. ATP + dCMP <=> ADP + dCDP (R01665, EC 2.7.4.25). Catalysed by CMP/dCMP kinase: FPV25_06330.
  L-Alanine <=> Pyruvate. L-Alanine + NAD+ + H2O <=> Pyruvate + Ammonia + NADH + H+ (R00396, EC 1.4.1.1). Catalysed by alanine dehydrogenase: ald (FPV25_08405).
  L-Alanine <=> D-Alanine (R00401, EC 5.1.1.1). Catalysed by alanine racemase: alr (FPV25_02070).
  2,3-Dihydroxytoluene <=> 2-Hydroxy-6-keto-2,4-heptadienoate. 2,3-Dihydroxytoluene + Oxygen <=> 2-Hydroxy-6-keto-2,4-heptadienoate (R04089, EC 1.13.11.2). Catalysed by catechol 2,3-dioxygenase: FPV25_08680.
  4-Guanidinobutanamide <=> 4-Guanidinobutanoate. 4-Guanidinobutanamide + H2O <=> 4-Guanidinobutanoate + Ammonia (R03180, EC 3.5.1.4). Catalysed by amidase: FPV25_04400.
  Indole <=> L-Tryptophan. L-Serine + Indole <=> L-Tryptophan + H2O (R00674, EC 4.2.1.20). Catalysed by tryptophan synthase alpha chain: FPV25_06995; tryptophan synthase beta chain: trpB.
  Pyridoxamine phosphate <=> Pyridoxamine. ATP + Pyridoxamine <=> ADP + Pyridoxamine phosphate (R02493, EC 2.7.1.35). Catalysed by pyridoxine kinase: FPV25_09095.
  D-Gluconic acid <=> 6-Phospho-D-gluconate. ATP + D-Gluconic acid <=> ADP + 6-Phospho-D-gluconate (R01737, EC 2.7.1.12). Catalysed by gluconokinase: FPV25_09050.
  O-Phospho-L-serine <=> L-Cysteine. O-Phospho-L-serine + Hydrogen sulfide <=> L-Cysteine + Orthophosphate (R07274, EC 2.5.1.47). Catalysed by cysteine synthase: cysK, FPV25_05695.
  Thiamine <=> 5-(2-Hydroxyethyl)-4-methylthiazole + 4-Amino-5-hydroxymethyl-2-methylpyrimidine. Thiamine + H2O <=> 4-Amino-5-hydroxymethyl-2-methylpyrimidine + 5-(2-Hydroxyethyl)-4-methylthiazole + H+ (R02133, EC 3.5.99.2). Catalysed by thiaminase (transcriptional activator TenA): tenA (FPV25_06725).
  4-Amino-5-aminomethyl-2-methylpyrimidine <=> 4-Amino-5-hydroxymethyl-2-methylpyrimidine. 4-Amino-5-aminomethyl-2-methylpyrimidine + H2O <=> 4-Amino-5-hydroxymethyl-2-methylpyrimidine + Ammonia (R09993, EC 3.5.99.2). Catalysed by thiaminase (transcriptional activator TenA): tenA.
  Thymidine <=> dTMP. ATP + Thymidine <=> ADP + dTMP (R01567, EC 2.7.1.21). Catalysed by thymidine kinase: FPV25_00560.
  Thymidine <=> dTMP. dTMP + H2O <=> Thymidine + Orthophosphate (R01569, EC 3.1.3.5). Catalysed by 2',3'-cyclic-nucleotide 2'-phosphodiesterase / 3'-nucleotidase / 5'-nucleotidase: FPV25_02885.
  3-Hydroxypimeloyl-CoA <=> 3-Oxopimeloyl-CoA. 3-Hydroxypimeloyl-CoA + NAD+ <=> 3-Oxopimeloyl-CoA + NADH + H+ (R05305, EC 1.1.1.35). Catalysed by 3-hydroxyacyl-CoA dehydrogenase: FPV25_02845.
  3-Oxopimeloyl-CoA <=> Glutaryl-CoA. 3-Oxopimeloyl-CoA + CoA <=> Glutaryl-CoA + Acetyl-CoA (R05586, EC 2.3.1.16). Catalysed by acetyl-CoA acyltransferase: FPV25_02850.
  Biotin <=> Biotinyl-5'-AMP. ATP + Biotin <=> Diphosphate + Biotinyl-5'-AMP (R01074, EC 6.3.4.15). Catalysed by BirA family transcriptional regulator, biotin operon repressor / biotin---[acetyl-CoA-carboxylase] ligase: FPV25_03490.
  Biotinyl-5'-AMP <=> Holo-[carboxylase]. Biotinyl-5'-AMP + Apo-[carboxylase] <=> AMP + Holo-[carboxylase] (R05145, EC 6.3.4.15). Catalysed by BirA family transcriptional regulator, biotin operon repressor / biotin---[acetyl-CoA-carboxylase] ligase: FPV25_03490.
  HCO3- <=> CO2. HCO3- + H+ <=> CO2 + H2O (R10092, EC 4.2.1.1). Catalysed by carbonic anhydrase: FPV25_05565.
  Starch <=> Dextrin. Starch <=> Dextrin + Maltose (R02112, EC 3.2.1.1, 3.2.1.133). Catalysed by alpha-amylase: FPV25_06555; cyclomaltodextrinase / maltogenic alpha-amylase / neopullulanase: FPV25_03920, FPV25_04090.
  Cyclomaltodextrin <=> Maltodextrin. Cyclomaltodextrin + H2O <=> Maltodextrin (R03122, EC 3.2.1.54). Catalysed by cyclomaltodextrinase / maltogenic alpha-amylase / neopullulanase: FPV25_03920, FPV25_04090.
  Maltodextrin <=> Maltose. Maltodextrin + H2O <=> Maltose (R11262, EC 3.2.1.1, 3.2.1.133). Catalysed by alpha-amylase: FPV25_06555; cyclomaltodextrinase / maltogenic alpha-amylase / neopullulanase: FPV25_03920, FPV25_04090.
  Maltose <=> D-Glucose. Amylose + n D-Glucose <=> n Maltose (R05196, EC 2.4.1.25). Catalysed by 4-alpha-glucanotransferase: malQ.
  Tetrahydrobiopterin <=> 7,8-Dihydrobiopterin. Tetrahydrobiopterin + NADP+ <=> 7,8-Dihydrobiopterin + NADPH + H+ (R11765, EC 1.5.1.3). Catalysed by dihydrofolate reductase: FPV25_00695.
  Reduced FMN <=> FMN. Reduced FMN + NADP+ <=> FMN + NADPH + H+ (R05706, EC 1.5.1.38). Catalysed by FMN reductase: FPV25_08445, FPV25_08655.
  2-Hydroxyhepta-2,4-dienedioate <=> 2,4-Dihydroxyhept-2-enedioate. 2-Hydroxyhepta-2,4-dienedioate + H2O <=> 2,4-Dihydroxyhept-2-enedioate (R06897, EC 4.2.1.-). Catalysed by 2-oxo-hept-3-ene-1,7-dioate hydratase: FPV25_01075.
  2-Oxohept-3-enedioate <=> 2,4-Dihydroxyhept-2-enedioate. 2-Oxohept-3-enedioate + H2O <=> 2,4-Dihydroxyhept-2-enedioate (R04132, EC 4.2.1.-). Catalysed by 2-oxo-hept-3-ene-1,7-dioate hydratase: FPV25_01075.
  S-(Hydroxymethyl)glutathione <=> S-Formylglutathione. S-(Hydroxymethyl)glutathione + NAD+ <=> S-Formylglutathione + NADH + H+ (R06983, EC 1.1.1.284). Catalysed by S-(hydroxymethyl)glutathione dehydrogenase / alcohol dehydrogenase: FPV25_00180, FPV25_02815.
  S-Formylglutathione <=> Formate. S-Formylglutathione + H2O <=> Formate + Glutathione (R00527, EC 3.1.2.12). Catalysed by S-formylglutathione hydrolase: fghA (FPV25_02820).
  Propanoate <=> Propanoyl-CoA. Acetyl-CoA + Propanoate <=> Acetate + Propanoyl-CoA (R00928, EC 2.8.3.1). Catalysed by propionate CoA-transferase: FPV25_02875.
  Propanoate <=> Propanoyl phosphate. ATP + Propanoate <=> ADP + Propanoyl phosphate (R01353, EC 2.7.2.1). Catalysed by acetate kinase: FPV25_01315.
  D-Tagatose 6-phosphate <=> D-Tagatose 1,6-bisphosphate. D-Tagatose 6-phosphate + ATP <=> D-Tagatose 1,6-bisphosphate + ADP (R03236, EC 2.7.1.11, 2.7.1.144). Catalysed by 6-phosphofructokinase 1: pfkA; tagatose 6-phosphate kinase: lacC (FPV25_06925).
  D-Tagatose 1,6-bisphosphate <=> D-Glyceraldehyde 3-phosphate. D-Tagatose 1,6-bisphosphate <=> Glycerone phosphate + D-Glyceraldehyde 3-phosphate (R01069, EC 4.1.2.40). Catalysed by tagatose 1,6-diphosphate aldolase: lacD (FPV25_06910).
  D-Tagatose 6-phosphate <=> D-Tagatose 1,6-bisphosphate. CTP + D-Tagatose 6-phosphate <=> CDP + D-Tagatose 1,6-bisphosphate (R03237, EC 2.7.1.11). Catalysed by 6-phosphofructokinase 1: pfkA.
  D-Tagatose 6-phosphate <=> D-Tagatose 1,6-bisphosphate. UTP + D-Tagatose 6-phosphate <=> UDP + D-Tagatose 1,6-bisphosphate (R03238, EC 2.7.1.11). Catalysed by 6-phosphofructokinase 1: pfkA.
  D-Tagatose 6-phosphate <=> D-Tagatose 1,6-bisphosphate. ITP + D-Tagatose 6-phosphate <=> IDP + D-Tagatose 1,6-bisphosphate (R03239, EC 2.7.1.11). Catalysed by 6-phosphofructokinase 1: pfkA.
  myo-Inositol 4-phosphate <=> myo-Inositol. myo-Inositol 4-phosphate + H2O <=> myo-Inositol + Orthophosphate (R01186, EC 3.1.3.25). Catalysed by myo-inositol-1(or 4)-monophosphatase: FPV25_02210.
  Glycerone <=> Glycerone phosphate. Phosphoenolpyruvate + Glycerone <=> Pyruvate + Glycerone phosphate (R01012, EC 2.7.1.121). Catalysed by phosphoenolpyruvate---glycerone phosphotransferase subunit DhaK: dhaK (FPV25_06645); phosphoenolpyruvate---glycerone phosphotransferase subunit DhaL: dhaL (FPV25_06650); phosphoenolpyruvate---glycerone phosphotransferase subunit DhaM: dhaM (FPV25_06640).
  Glycerone <=> Glycerol. Glycerol + NAD+ <=> Glycerone + NADH + H+ (R01034, EC 1.1.1.6). Catalysed by glycerol dehydrogenase: FPV25_04065.
  4-Aminobutyraldehyde <=> 4-Aminobutanoate. 4-Aminobutyraldehyde + NADP+ + H2O <=> 4-Aminobutanoate + NADPH + H+ (R01986, EC 1.2.1.3). Catalysed by aldehyde dehydrogenase (NAD+): FPV25_07320.
  4-Aminobutyraldehyde <=> 4-Aminobutanoate. 4-Aminobutyraldehyde + NAD+ + H2O <=> 4-Aminobutanoate + NADH + H+ (R02549, EC 1.2.1.3). Catalysed by aldehyde dehydrogenase (NAD+): FPV25_07320.
  3,4-Dihydroxymandelaldehyde <=> 3,4-Dihydroxyphenylethyleneglycol. 3,4-Dihydroxyphenylethyleneglycol + NAD+ <=> 3,4-Dihydroxymandelaldehyde + NADH + H+ (R04880, EC 1.1.1.1). Catalysed by S-(hydroxymethyl)glutathione dehydrogenase / alcohol dehydrogenase: FPV25_00180, FPV25_02815.
